Cardiolipin Biosynthesis CL(i-14:0/16:0/i-22:0/i-22:0) (SMP0315827, PW321492)

Organism: Mus musculus
Category: Metabolite Pathway / Metabolic
Propagated by homology from PW237630

Reactions among these elements
1. Dihydroxyacetone phosphate + NADH => Glycerol 3-phosphate + NAD; catalysed by Glycerol-3-phosphate dehydrogenase [NAD(+)], cytoplasmic (Gpd1)
2. Isotetradecanoyl-CoA + Glycerol 3-phosphate => Coenzyme A + LysoPA(i-14:0/0:0); catalysed by Glycerol-3-phosphate acyltransferase

Proteins
Glycerol-3-phosphate dehydrogenase [NAD(+)], cytoplasmic (Gpd1, P13707); Glycerol-3-phosphate dehydrogenase [NAD(+)], cytoplasmic (Gpd1, Q5DTS5); 1-Acyl-sn-glycerol-3-phosphate acyltransferase epsilon (Agpat5, Q9D1E8); 1-acyl-sn-glycerol-3-phosphate acyltransferase epsilon (Agpat5, Q8CGN6); Phosphatidate cytidylyltransferase 2 (Cds2, Q99L43); Phosphatidate cytidylyltransferase 2 (Cds2, Q6NSU1); CDP-diacylglycerol--glycerol-3-phosphate 3-phosphatidyltransferase, mitochondrial (Pgs1, Q8BHF7); CDP-diacylglycerol--glycerol-3-phosphate 3-phosphatidyltransferase, mitochondrial (Pgs1, Q8R4R7); Phosphatidylglycerophosphatase and protein-tyrosine phosphatase 1 (Ptpmt1, Q66GT5); Phosphatidylglycerophosphatase and protein-tyrosine phosphatase 1 (Ptpmt1, Q9D622); Glycerol-3-phosphate acyltransferase; Cardiolipin synthase

Genes in the diagram
Gpam, Crls1

Metabolites
CDP-DG(i-22:0/i-22:0); Coenzyme A; Cytidine monophosphate; Cytidine triphosphate; Dihydroxyacetone phosphate; Glycerol 3-phosphate; Hydrogen Ion; Isotetradecanoyl-CoA; LysoPA(i-14:0/0:0); NAD; NADH; PG(16:0/16:0); Phosphate; Pyrophosphate; Water

Summary
Cardiolipin (CL) is an important component of the inner mitochondrial membrane where it constitutes about 20% of the total lipid composition. It is essential for the optimal function of numerous enzymes that are involved in mitochondrial energy metabolism (Wikipedia). Cardiolipin biosynthesis occurs mainly in the mitochondria, but there also exists an alternative synthesis route for CDP-diacylglycerol that takes place in the endoplasmic reticulum. This second route may supplement this pathway. All membrane-localized enzymes are coloured dark green in the image. First, dihydroxyacetone phosphate (or glycerone phosphate) from glycolysis is used by the cytosolic enzyme glycerol-3-phosphate dehydrogenase [NAD(+)] to synthesize sn-glycerol 3-phosphate. Second, the mitochondrial outer membrane enzyme glycerol-3-phosphate acyltransferase esterifies an acyl-group to the sn-1 position of sn-glycerol 3-phosphate to form 1-acyl-sn-glycerol 3-phosphate (lysophosphatidic acid or LPA). Third, the enzyme 1-acyl-sn-glycerol-3-phosphate acyltransferase converts LPA into phosphatidic acid (PA or 1,2-diacyl-sn-glycerol 3-phosphate) by esterifying an acyl-group to the sn-2 position of the glycerol backbone. PA is then transferred to the inner mitochondrial membrane to continue cardiolipin synthesis. Fourth, magnesium-dependent phosphatidate cytidylyltransferase catalyzes the conversion of PA into CDP-diacylglycerol. Fifth, CDP-diacylglycerol--glycerol-3-phosphate 3-phosphatidyltransferase synthesizes phosphatidylglycerophosphate (PGP). Sixth, phosphatidylglycerophosphatase and protein-tyrosine phosphatase dephosphorylates PGP to form phosphatidylglycerol (PG). Last, cardiolipin synthase catalyzes the synthesis of cardiolipin by transferring a phosphatidyl group from a second CDP-diacylglycerol to PG. It requires a divalent metal cation cofactor.

References
PMID 3027100, PMID 3755721, PMID 3015943, PMID 1721057, PMID 16682971, PMID 16141072